bin_126 (David-Lee86/min-com-choc): CMP-3-deoxy-D-manno-octulosonate biosynthesis
Organism: an organism or community that the file does not name
5 reactions and 4 genes.

1. D-Arabinose-5-phosphate ketol-isomerase
   D-ribulose 5-phosphate -> aldehydo-D-arabinose 5-phosphate  (cytosol)
   Genes: bin_126_contig2_790626_791573_-

2. RXN-16804
   aldehydo-D-arabinose 5-phosphate <-> D-arabinofuranose 5-phosphate  (cytosol)

3. 2-Dehydro-3-deoxy-D-octonate-8-phosphate
   D-arabinofuranose 5-phosphate + H2O + phosphoenolpyruvate -> 3-deoxy-D-manno-octulosonate 8-phosphate + phosphate  (cytosol)
   Genes: (bin_126_contig2_1337412_1337798_+) or (bin_126_contig2_1337822_1338307_+)

4. 3-Deoxy-D-manno-octulosonate-8-phosphate 8-phosphohydrolase
   3-deoxy-D-manno-octulosonate 8-phosphate + H2O -> 3-deoxy-α-D-manno-2-octulosonate + phosphate  (cytosol)

5. CTP:3-deoxy-D-manno-octulosonate cytidylyltransferase
   3-deoxy-α-D-manno-2-octulosonate + CTP -> CMP-3-deoxy-β-D-manno-octulosonate + diphosphate  (cytosol)
   Genes: bin_126_contig2_1298683_1299417_-